Fatty acid biosynthesis in Bacillus thuringiensis HD-771
Subsystem of Path2Models BMID000000142203, a genome-scale metabolic model of Bacillus thuringiensis HD-771. It holds 45 reactions and 24 genes.
The model assigns no subsystems; reactions are grouped by the KEGG pathway of their KEGG reaction, so a group may be only a fragment of its pathway. Arrows are two-way because the pipeline did not curate directions.

- Oleoyl-[acyl-carrier protein] + 2 H2O + an oxidized electron acceptor ⇌ Octadecanoyl-[acyl-carrier protein] + AH2 + dioxygen in the intracellular. Acyl-[acyl-carrier-protein],hydrogen-donor:oxygen oxidoreductase (EC 1.14.19.2), encoded by BTG_03995.
- H(+) + NADH(2-) + (2E)-Octadecenoyl-[acp] ⇌ Octadecanoyl-[acyl-carrier protein] + NAD(+) in the intracellular. R07765 (EC 1.3.1.93), encoded by BTG_14660.
- H(+) + NADH(2-) + trans-Hexadec-2-enoyl-[acp] ⇌ NAD(+) + palmitoyl-[acyl-carrier protein] in the intracellular. Hexadecanoyl-[acyl-carrier protein]:malonyl-CoA C-acyltransferase(decarboxylating, oxoacyl- and enoyl-reducing) (EC 1.3.1.9, 2.3.1.86), encoded by BTG_14660.
- CO(2) + 3-Oxostearoyl-[acp] + holo-[acyl-carrier protein] ⇌ carboxyacetyl-[acyl-carrier protein] + palmitoyl-[acyl-carrier protein] in the intracellular. R07762 (EC 2.3.1.179, 2.3.1.199, 2.3.1.41), encoded by BTG_14880.
- 2 H2O + an oxidized electron acceptor + Hexadecenoyl-[acyl-carrier protein] ⇌ AH2 + dioxygen + palmitoyl-[acyl-carrier protein] in the intracellular. R08161 (EC 1.14.19.2), encoded by BTG_03995.
- H(+) + trans-Hexadec-2-enoyl-[acp] + NADPH ⇌ NADP(+) + palmitoyl-[acyl-carrier protein] in the intracellular. Hexadecanoyl-[acyl-carrier protein:malonyl-CoA C-acyltransferase(decarboxylating, oxoacyl- and enoyl-reducing and thioester-hydrolysing) (EC 1.3.1.10, 2.3.1.85), encoded by BTG_14660.
- H(+) + 3-Oxostearoyl-[acp] + NADPH ⇌ 3-Hydroxyoctadecanoyl-[acp] + NADP(+) in the intracellular. R07763 (EC 1.1.1.100), encoded by BTG_00315 or BTG_01605 or BTG_02830 or BTG_10145 or BTG_15635 or BTG_20090 or BTG_25740 or BTG_30530.
- H2O + (2E)-Octadecenoyl-[acp] ⇌ 3-Hydroxyoctadecanoyl-[acp] in the intracellular. R07764 (EC 4.2.1.134), encoded by BTG_04855 or BTG_22005.
- H(+) + 3-oxopalmitoyl-[acyl-carrier protein] + NADPH ⇌ (3R)-3-Hydroxypalmitoyl-[acyl-carrier protein] + NADP(+) in the intracellular. (3R)-3-Hydroxypalmitoyl-[acyl-carrier-protein]:NADP+ oxidoreductase (EC 1.1.1.100, 2.3.1.85, 2.3.1.86), encoded by BTG_00315 or BTG_01605 or BTG_02830 or BTG_10145 or BTG_15635 or BTG_20090 or BTG_25740 or BTG_30530.
- H2O + trans-Hexadec-2-enoyl-[acp] ⇌ (3R)-3-Hydroxypalmitoyl-[acyl-carrier protein] in the intracellular. (3R)-3-Hydroxypalmitoyl-[acyl-carrier-protein] hydro-lyase (EC 2.3.1.85, 2.3.1.86, 4.2.1.59, 4.2.1.61), encoded by BTG_04855 or BTG_22005.
- H(+) + 3-Oxotetradecanoyl-[acp] + NADPH ⇌ (3R)-3-Hydroxytetradecanoyl-[acyl-carrier protein] + NADP(+) in the intracellular. (3R)-3-Hydroxytetradecanoyl-[acyl-carrier-protein]:NADP+ oxidoreductase (EC 1.1.1.100, 2.3.1.85, 2.3.1.86), encoded by BTG_00315 or BTG_01605 or BTG_02830 or BTG_10145 or BTG_15635 or BTG_20090 or BTG_25740 or BTG_30530.
- H2O + trans-Tetradec-2-enoyl-[acp] ⇌ (3R)-3-Hydroxytetradecanoyl-[acyl-carrier protein] in the intracellular. (3R)-3-Hydroxypalmitoyl-[acyl-carrier-protein] hydro-lyase (EC 2.3.1.85, 2.3.1.86, 4.2.1.59, 4.2.1.61), encoded by BTG_04855 or BTG_22005.
- H(+) + 3-Oxododecanoyl-[acp] + NADPH ⇌ (R)-3-Hydroxydodecanoyl-[acp] + NADP(+) in the intracellular. (3R)-3-Hydroxydodecanoyl-[acyl-carrier-protein]:NADP+ oxidoreductase (EC 1.1.1.100, 2.3.1.85, 2.3.1.86), encoded by BTG_00315 or BTG_01605 or BTG_02830 or BTG_10145 or BTG_15635 or BTG_20090 or BTG_25740 or BTG_30530.
- H2O + trans-Dodec-2-enoyl-[acp] ⇌ (R)-3-Hydroxydodecanoyl-[acp] in the intracellular. (3R)-3-Hydroxybutanoyl-[acyl-carrier-protein] hydro-lyase (EC 2.3.1.85, 2.3.1.86, 4.2.1.58, 4.2.1.59, 4.2.1.60, 4.2.1.61), encoded by BTG_04855 or BTG_22005.
- H(+) + 3-Oxodecanoyl-[acp] + NADPH ⇌ (3R)-3-Hydroxydecanoyl-[acyl-carrier protein] + NADP(+) in the intracellular. (3R)-3-Hydroxydecanoyl-[acyl-carrier-protein]:NADP+ oxidoreductase (EC 1.1.1.100, 2.3.1.85, 2.3.1.86), encoded by BTG_00315 or BTG_01605 or BTG_02830 or BTG_10145 or BTG_15635 or BTG_20090 or BTG_25740 or BTG_30530.
- H2O + trans-Dec-2-enoyl-[acp] ⇌ (3R)-3-Hydroxydecanoyl-[acyl-carrier protein] in the intracellular. (3R)-3-Hydroxybutanoyl-[acyl-carrier-protein] hydro-lyase (EC 2.3.1.85, 2.3.1.86, 4.2.1.58, 4.2.1.59, 4.2.1.60, 4.2.1.61), encoded by BTG_04855 or BTG_22005.
- H(+) + 3-Oxooctanoyl-[acp] + NADPH ⇌ (3R)-3-Hydroxyoctanoyl-[acyl-carrier protein] + NADP(+) in the intracellular. (3R)-3-Hydroxyoctanoyl-[acyl-carrier-protein]:NADP+ oxidoreductase (EC 1.1.1.100, 2.3.1.85, 2.3.1.86), encoded by BTG_00315 or BTG_01605 or BTG_02830 or BTG_10145 or BTG_15635 or BTG_20090 or BTG_25740 or BTG_30530.
- H2O + trans-Oct-2-enoyl-[acp] ⇌ (3R)-3-Hydroxyoctanoyl-[acyl-carrier protein] in the intracellular. (3R)-3-Hydroxybutanoyl-[acyl-carrier-protein] hydro-lyase (EC 2.3.1.85, 2.3.1.86, 4.2.1.58, 4.2.1.59, 4.2.1.61), encoded by BTG_04855 or BTG_22005.
- H(+) + 3-Oxohexanoyl-[acp] + NADPH ⇌ (R)-3-Hydroxyhexanoyl-[acp] + NADP(+) in the intracellular. (3R)-3-Hydroxyhexanoyl-[acyl-carrier-protein]:NADP+ oxidoreductase (EC 1.1.1.100, 2.3.1.85, 2.3.1.86), encoded by BTG_00315 or BTG_01605 or BTG_02830 or BTG_10145 or BTG_15635 or BTG_20090 or BTG_25740 or BTG_30530.
- H2O + trans-Hex-2-enoyl-[acp] ⇌ (R)-3-Hydroxyhexanoyl-[acp] in the intracellular. (3R)-3-Hydroxybutanoyl-[acyl-carrier-protein] hydro-lyase (EC 2.3.1.85, 2.3.1.86, 4.2.1.58, 4.2.1.59), encoded by BTG_04855 or BTG_22005.
- H(+) + acetoacetyl-[acyl-carrier protein] + NADPH ⇌ NADP(+) + (3R)-3-Hydroxybutanoyl-[acyl-carrier protein] in the intracellular. (3R)-3-Hydroxybutanoyl-[acyl-carrier protein]:NADP+ oxidoreductase (EC 1.1.1.100, 2.3.1.85, 2.3.1.86), encoded by BTG_00315 or BTG_01605 or BTG_02830 or BTG_10145 or BTG_15635 or BTG_20090 or BTG_25740 or BTG_30530.
- H2O + But-2-enoyl-[acyl-carrier protein] ⇌ (3R)-3-Hydroxybutanoyl-[acyl-carrier protein] in the intracellular. (3R)-3-Hydroxybutanoyl-[acyl-carrier-protein] hydro-lyase (EC 4.2.1.58, 4.2.1.59), encoded by BTG_04855 or BTG_22005.
- H(+) + trans-Tetradec-2-enoyl-[acp] + NADPH ⇌ NADP(+) + myristoyl-[acyl-carrier protein] in the intracellular. Tetradecanoyl-[acyl-carrier protein]:malonyl-CoA C-acyltransferase(decarboxylating, oxoacyl- and enoyl-reducing and thioester-hydrolysing) (EC 1.3.1.10, 2.3.1.85), encoded by BTG_14660.
- CO(2) + 3-oxopalmitoyl-[acyl-carrier protein] + holo-[acyl-carrier protein] ⇌ carboxyacetyl-[acyl-carrier protein] + myristoyl-[acyl-carrier protein] in the intracellular. Tetradecanoyl-[acyl-carrier protein]:malonyl-[acyl-carrier-protein] C-acyltransferase (decarboxylating) (EC 2.3.1.179, 2.3.1.180, 2.3.1.41, 2.3.1.85, 2.3.1.86), encoded by BTG_14880.
- acetyl-[acyl-carrier protein] + carboxyacetyl-[acyl-carrier protein] ⇌ acetoacetyl-[acyl-carrier protein] + CO(2) + holo-[acyl-carrier protein] in the intracellular. Acyl-[acyl-carrier-protein]:malonyl-[acyl-carrier-protein] C-acyltransferase (decarboxylating) (EC 2.3.1.179, 2.3.1.180, 2.3.1.41, 2.3.1.85, 2.3.1.86), encoded by BTG_11630 or BTG_14885 or BTG_14880.
- CoA + acetyl-[acyl-carrier protein] ⇌ acetyl-CoA(4-) + holo-[acyl-carrier protein] in the intracellular. acetyl-CoA:[acyl-carrier-protein] S-acetyltransferase (EC 2.3.1.179, 2.3.1.180, 2.3.1.38, 2.3.1.41, 2.3.1.85, 2.3.1.86), encoded by BTG_11630 or BTG_14885.
- CO(2) + 3-Oxotetradecanoyl-[acp] + holo-[acyl-carrier protein] ⇌ carboxyacetyl-[acyl-carrier protein] + a dodecanoyl-[acp] in the intracellular. dodecanoyl-[acyl-carrier-protein]:malonyl-[acyl-carrier-protein] C-acyltransferase (decarboxylating) (EC 2.3.1.179, 2.3.1.180, 2.3.1.41, 2.3.1.85, 2.3.1.86), encoded by BTG_14880.
- H(+) + NADH(2-) + trans-Dodec-2-enoyl-[acp] ⇌ a dodecanoyl-[acp] + NAD(+) in the intracellular. Dodecanoyl-[acyl-carrier protein]:malonyl-CoA C-acyltransferase(decarboxylating, oxoacyl- and enoyl-reducing) (EC 1.3.1.9, 2.3.1.86), encoded by BTG_14660.
- H(+) + trans-Dodec-2-enoyl-[acp] + NADPH ⇌ NADP(+) + a dodecanoyl-[acp] in the intracellular. Dodecanoyl-[acyl-carrier protein]: malonyl-CoA C-acyltransferase(decarboxylating, oxoacyl- and enoyl-reducing and thioester-hydrolysing) (EC 1.3.1.10, 2.3.1.85), encoded by BTG_14660.
- H(+) + trans-Dec-2-enoyl-[acp] + NADPH ⇌ decanoyl-[acyl-carrier protein] + NADP(+) in the intracellular. Decanoyl-[acyl-carrier protein]:malonyl-CoA C-acyltransferase(decarboxylating, oxoacyl- and enoyl-reducing and thioester-hydrolysing) (EC 1.3.1.10, 2.3.1.85), encoded by BTG_14660.
- CO(2) + 3-Oxododecanoyl-[acp] + holo-[acyl-carrier protein] ⇌ decanoyl-[acyl-carrier protein] + carboxyacetyl-[acyl-carrier protein] in the intracellular. Decanoyl-[acyl-carrier protein]:malonyl-[acyl-carrier-protein] C-acyltransferase (decarboxylating) (EC 2.3.1.179, 2.3.1.180, 2.3.1.41, 2.3.1.85, 2.3.1.86), encoded by BTG_14880.
- H(+) + NADH(2-) + trans-Dec-2-enoyl-[acp] ⇌ decanoyl-[acyl-carrier protein] + NAD(+) in the intracellular. Decanoyl-[acyl-carrier protein]:malonyl-CoA C-acyltransferase(decarboxylating, oxoacyl- and enoyl-reducing) (EC 1.3.1.9, 2.3.1.86), encoded by BTG_14660.
- H(+) + NADH(2-) + trans-Tetradec-2-enoyl-[acp] ⇌ myristoyl-[acyl-carrier protein] + NAD(+) in the intracellular. Tetradecanoyl-[acyl-carrier protein]:malonyl-CoA C-acyltransferase(decarboxylating, oxoacyl- and enoyl-reducing) (EC 1.3.1.9, 2.3.1.86), encoded by BTG_14660.
- H(+) + NADH(2-) + trans-Oct-2-enoyl-[acp] ⇌ NAD(+) + octanoyl-[acyl-carrier protein] in the intracellular. Octanoyl-[acyl-carrier protein]:malonyl-CoA C-acyltransferase(decarboxylating, oxoacyl- and enoyl-reducing) (EC 1.3.1.9, 2.3.1.86), encoded by BTG_14660.
- H(+) + NADH(2-) + trans-Hex-2-enoyl-[acp] ⇌ Hexanoyl-[acp] + NAD(+) in the intracellular. Hexanoyl-[acyl-carrier protein]:malonyl-CoA C-acyltransferase(decarboxylating, oxoacyl- and enoyl-reducing) (EC 1.3.1.9, 2.3.1.86), encoded by BTG_14660.
- CO(2) + 3-Oxooctanoyl-[acp] + holo-[acyl-carrier protein] ⇌ carboxyacetyl-[acyl-carrier protein] + Hexanoyl-[acp] in the intracellular. hexanoyl-[acyl-carrier protein]:malonyl-[acyl-carrier-protein] C-acyltransferase (decarboxylating) (EC 2.3.1.179, 2.3.1.180, 2.3.1.41, 2.3.1.85, 2.3.1.86), encoded by BTG_14880.
- H(+) + trans-Hex-2-enoyl-[acp] + NADPH ⇌ Hexanoyl-[acp] + NADP(+) in the intracellular. Hexanoyl-[acyl-carrier protein]:oxoacyl- and enoyl-reducing and thioester-hydrolysing) (EC 1.3.1.10, 2.3.1.85), encoded by BTG_14660.
- H(+) + trans-Oct-2-enoyl-[acp] + NADPH ⇌ NADP(+) + octanoyl-[acyl-carrier protein] in the intracellular. Octanoyl-[acyl-carrier protein]:malonyl-CoA C-acyltransferase(decarboxylating, oxoacyl- and enoyl-reducing and thioester-hydrolysing) (EC 1.3.1.10, 2.3.1.85), encoded by BTG_14660.
- H(+) + But-2-enoyl-[acyl-carrier protein] + NADPH ⇌ Butyryl-[acp] + NADP(+) in the intracellular. Butyryl-[acyl-carrier protein]:malonyl-CoA C-acyltransferase(decarboxylating, oxoacyl- and enoyl-reducing and thioester-hydrolysing) (EC 1.3.1.10), encoded by BTG_14660.
- CO(2) + 3-Oxohexanoyl-[acp] + holo-[acyl-carrier protein] ⇌ carboxyacetyl-[acyl-carrier protein] + Butyryl-[acp] in the intracellular. butyryl-[acyl-carrier protein]:malonyl-[acyl-carrier-protein] C-acyltransferase (decarboxylating) (EC 2.3.1.179, 2.3.1.180, 2.3.1.41, 2.3.1.85, 2.3.1.86), encoded by BTG_14880.
- H(+) + NADH(2-) + But-2-enoyl-[acyl-carrier protein] ⇌ Butyryl-[acp] + NAD(+) in the intracellular. Butyryl-[acyl-carrier protein]:malonyl-CoA C-acyltransferase(decarboxylating, oxoacyl- and enoyl-reducing) (EC 1.3.1.9, 2.3.1.86), encoded by BTG_14660.
- CO(2) + 3-Oxodecanoyl-[acp] + holo-[acyl-carrier protein] ⇌ carboxyacetyl-[acyl-carrier protein] + octanoyl-[acyl-carrier protein] in the intracellular. Octanoyl-[acyl-carrier protein]:malonyl-[acyl-carrier-protein] C-acyltransferase (decarboxylating) (EC 2.3.1.179, 2.3.1.180, 2.3.1.41, 2.3.1.85, 2.3.1.86), encoded by BTG_14880.
- CoA + carboxyacetyl-[acyl-carrier protein] ⇌ malonyl-CoA(5-) + holo-[acyl-carrier protein] in the intracellular. Malonyl-CoA:[acyl-carrier-protein] S-malonyltransferase (EC 2.3.1.0, 2.3.1.39, 2.3.1.85, 2.3.1.86), encoded by BTG_30525.
- H(+) + malonyl-CoA(5-) + ADP + phosphate ⇌ acetyl-CoA(4-) + ATP + bicarbonate in the intracellular. Acetyl-CoA:carbon-dioxide ligase (ADP-forming) (EC 6.4.1.2), encoded by BTG_07010 or BTG_07015 or BTG_25855 or BTG_25860 or BTG_28470 or BTG_28475.
- diphosphate(3-) + AMP + palmitoyl-CoA ⇌ palmitate + CoA + ATP in the intracellular. Palmitate:CoA ligase (AMP-forming) (EC 6.2.1.12, 6.2.1.3), encoded by BTG_15510 or BTG_26250.